# Cardiolipin Biosynthesis CL(14:0/a-15:0/i-15:0/18:2(9Z,11Z)) (SMP0299760)

Organism: Mus musculus
Category: Metabolite Pathway / Metabolic

## Summary
Cardiolipin (CL) is an important component of the inner mitochondrial membrane where it constitutes about 20% of the total lipid composition. It is essential for the optimal function of numerous enzymes that are involved in mitochondrial energy metabolism (Wikipedia). Cardiolipin biosynthesis occurs mainly in the mitochondria, but there also exists an alternative synthesis route for CDP-diacylglycerol that takes place in the endoplasmic reticulum. This second route may supplement this pathway. All membrane-localized enzymes are coloured dark green in the image. First, dihydroxyacetone phosphate (or glycerone phosphate) from glycolysis is used by the cytosolic enzyme glycerol-3-phosphate dehydrogenase [NAD(+)] to synthesize sn-glycerol 3-phosphate. Second, the mitochondrial outer membrane enzyme glycerol-3-phosphate acyltransferase esterifies an acyl-group to the sn-1 position of sn-glycerol 3-phosphate to form 1-acyl-sn-glycerol 3-phosphate (lysophosphatidic acid or LPA). Third, the enzyme 1-acyl-sn-glycerol-3-phosphate acyltransferase converts LPA into phosphatidic acid (PA or 1,2-diacyl-sn-glycerol 3-phosphate) by esterifying an acyl-group to the sn-2 position of the glycerol backbone. PA is then transferred to the inner mitochondrial membrane to continue cardiolipin synthesis. Fourth, magnesium-dependent phosphatidate cytidylyltransferase catalyzes the conversion of PA into CDP-diacylglycerol. Fifth, CDP-diacylglycerol--glycerol-3-phosphate 3-phosphatidyltransferase synthesizes phosphatidylglycerophosphate (PGP). Sixth, phosphatidylglycerophosphatase and protein-tyrosine phosphatase dephosphorylates PGP to form phosphatidylglycerol (PG). Last, cardiolipin synthase catalyzes the synthesis of cardiolipin by transferring a phosphatidyl group from a second CDP-diacylglycerol to PG. It requires a divalent metal cation cofactor.

## References
PMID 3027100, PMID 3755721, PMID 3015943, PMID 1721057, PMID 16682971, PMID 16141072